Lactobacillus johnsonii strain UMNLJ21 (Tjmoutinho/Lactobacillus): Glycine, serine and threonine metabolism
Organism: Lactobacillus johnsonii
6 reactions and 6 genes.
The model file names no subsystems; reactions are grouped by the subsystem or pathway that their identifiers have in BiGG, VMH, KEGG or MetaCyc, so a group may be only a fragment of its pathway.

1. ATP:(R)-glycerate 3-phosphotransferase, EC 2.7.1.31
   ATP + Glycerate <=> ADP + H+ + 3-Phosphoglycerate  (cytosol)
   Genes: 33959_._307_._peg_._1054 or 33959_._307_._peg_._1247

2. rxn12191, EC 1.1.1.-, 1.1.1.1
   NADP + Choline <=> NADPH + H+ + Betaine aldehyde  (cytosol)
   Genes: 33959_._307_._peg_._371

3. choline dehydrogenase, EC 1.1.1.1
   NAD + Choline <=> NADH + H+ + Betaine aldehyde  (cytosol)
   Genes: 33959_._307_._peg_._371

4. S-Adenosyl-L-methionine:glycine N-methyltransferase, EC 2.1.1.156, 2.1.1.162, 2.1.1.20
   S-Adenosyl-homocysteine + H+ + Sarcosine => S-Adenosyl-L-methionine + Glycine  (cytosol)

5. 5,10-Methylenetetrahydrofolate:glycine hydroxymethyltransferase, EC 2.1.2.1
   H2O + Glycine + 5-10-Methylenetetrahydrofolate <=> L-Serine + Tetrahydrofolate  (cytosol)
   Genes: 33959_._307_._peg_._1645

6. L-serine ammonia-lyase, EC 4.2.1.13, 4.3.1.17, 4.3.1.19
   L-Serine => NH3 + Pyruvate  (cytosol)
   Genes: 33959_._307_._peg_._1108 and 33959_._307_._peg_._1109